SRR9219862.asm1 (Gibbons-Lab/2021_microbiome_course_data): Xenobiotic tolerance
Organism: an organism or community that the file does not name
11 reactions and 6 genes.
The model file names no subsystems; reactions are grouped by the subsystem or pathway that their identifiers have in BiGG, VMH, KEGG or MetaCyc, so a group may be only a fragment of its pathway.

- H+ + 2 NADPH + 2 4 6 Trinitrotoluene -> 4 Hydroxylamino 2 6 dinitrotoluene + H2O + 2 NADP+ in the cytosol. TNT nitroreductase 4 Hydroxylamino 2 6 dinitrotoluene, encoded by k141_285_39 or k141_41_13 or k141_903_70.
- 4 Hydroxylamino 2 6 dinitrotoluene + 2 4 6 trinitrotoluene Meisenheimer dihydride complex -> N N bis 3 5 dinitrotolyl amine + H2O + Nitrite in the cytosol. 2 4 6 dinitrotoluene meisenheimer dihydrideTNT derived hydroxylamines condensation, spontaneous (no gene).
- N N bis 3 5 dinitrotolyl amine [cytosol] + H+ [periplasm] -> N N bis 3 5 dinitrotolyl amine [extracellular space] + H+ [cytosol]. N N bis 3 5 dinitrotolyl  amine extrusion pump, encoded by k141_373_6 and k141_992_209.
- H+ + 2 NADH + 2 4 6 Trinitrotoluene -> 4 Hydroxylamino 2 6 dinitrotoluene + H2O + 2 NAD+ in the cytosol. TNT nitroreductase 4 Hydroxylamino 2 6 dinitrotoluene, encoded by k141_285_39 or k141_581_5.
- H+ + 2 NADPH + 2 4 6 Trinitrotoluene -> 2 Hydroxylamino 4 6 dinitrotoluene + H2O + 2 NADP+ in the cytosol. TNT nitroreductase 2 Hydroxylamino 4 6 dinitrotoluene, encoded by k141_285_39 or k141_41_13.
- 2 Hydroxylamino 4 6 dinitrotoluene + 2 4 6 trinitrotoluene Meisenheimer dihydride complex -> N 2 methyl 3 5 dinitrophenyl 4 methyl 3 5 dinitroaniline + H2O + Nitrite in the cytosol. 2 4 6 dinitrotoluene meisenheimer dihydrideTNT derived hydroxylamines condensation, spontaneous (no gene).
- N 2 methyl 3 5 dinitrophenyl 4 methyl 3 5 dinitroaniline [cytosol] + H+ [periplasm] -> N 2 methyl 3 5 dinitrophenyl 4 methyl 3 5 dinitroaniline [extracellular space] + H+ [cytosol]. N  2 methyl 3 5 dinitrophenyl  4 methyl 3 5 dinitroaniline extrusion pump, encoded by k141_373_6 and k141_992_209.
- H+ + 2 NADH + 2 4 6 Trinitrotoluene -> 2 Hydroxylamino 4 6 dinitrotoluene + H2O + 2 NAD+ in the cytosol. TNT nitroreductase 2 Hydroxylamino 4 6 dinitrotoluene, encoded by k141_285_39.
- H+ + NADPH + 2 2 4 6 Trinitrotoluene -> NADP+ + 2 2 4 6 Trinitrotoluene Meisenheimer monohydride complex in the cytosol. TNT nitroreductase Meisenheimer monohydride complex forming, encoded by k141_285_39.
- H+ + NADPH + 2 2 4 6 Trinitrotoluene Meisenheimer monohydride complex -> NADP+ + 2 2 4 6 trinitrotoluene Meisenheimer dihydride complex in the cytosol. TNT nitroreductase Meisenheimer dihydride complex forming, encoded by k141_285_39.
- H+ [periplasm] + 2 4 6 Trinitrotoluene [cytosol] -> H+ [cytosol] + 2 4 6 Trinitrotoluene [extracellular space]. 2 4 6 trinitrotoluene extrusion pump, encoded by k141_373_6 and k141_992_209.